Reactions with no subsystem in an organism or community that the file does not name (part 35 of 64)
Subsystem of carveme_com (YunliEricHsieh/IMIC), a genome-scale metabolic model of an organism or community that the file does not name. It holds 20797 reactions and 10497 genes.

reaction | equation | compartment | EC | gene rule | PMID
MNXR106884_c14 | 2 MNXM1 + MNXM957 + MNXM738702 → MNXM114 + MNXM5 | cytosol_14 | - | HLV39_RS04235 | -
MNXR192607_c14 | MNXM114 + MNXM1105936 → MNXM1 + MNXM1105762 + MNXM1105060 | cytosol_14 | - | HLV39_RS06690 | -
MNXR102301_c14 | 2 H2O + MNXM8 + MNXM1105060 → MNXM1 + MNXM10 + MNXM741173 | cytosol_14 | - | HLV39_RS15205 | -
MNXR95097_c14 | 2 MNXM1 + MNXM10 + MNXM735438 + MNXM773 → H2O + MNXM8 + MNXM13 + MNXM888 | cytosol_14 | - | HLV39_RS09890 or HLV39_RS11160 | -
MNXR153145_c14 | MNXM3 + MNXM13 + MNXM729302 → 2 MNXM1 + MNXM40333 + MNXM138 | cytosol_14 | - | HLV39_RS01370 | -
MNXR192558_c14 | MNXM1108206 + MNXM138 → MNXM1 + MNXM9 + MNXM465 | cytosol_14 | - | HLV39_RS04915 or HLV39_RS10950 | -
MNXR153844_c14 | MNXM1 + MNXM738702 + MNXM1092831 → MNXM5 + MNXM1104631 | cytosol_14 | - | HLV39_RS02495 | -
MNXR152816_c14_r | MNXM1 + MNXM1104631 + MNXM10 → MNXM8 + MNXM730252 | cytosol_14 | - | HLV39_RS01255 or HLV39_RS01875 or HLV39_RS07260 or HLV39_RS10125 or HLV39_RS09955 or HLV39_RS09925 or HLV39_RS09995 or HLV39_RS10085 | -
MNXR152816_c14 | MNXM8 + MNXM730252 → MNXM1 + MNXM1104631 + MNXM10 | cytosol_14 | - | HLV39_RS01255 or HLV39_RS01875 or HLV39_RS07260 or HLV39_RS10125 or HLV39_RS09955 or HLV39_RS09925 or HLV39_RS09995 or HLV39_RS10085 | -
MNXR152811_c14 | MNXM1 + MNXM10 + MNXM1104270 → MNXM8 + MNXM1104300 | cytosol_14 | - | HLV39_RS01875 | -
MNXR192394_c14 | MNXM1105936 + MNXM1104300 → MNXM1105762 + MNXM1104270 | cytosol_14 | - | HLV39_RS01255 or HLV39_RS07040 | -
MNXR192124_c14_r | H2O + MNXM1104270 → MNXM1105912 | cytosol_14 | - | HLV39_RS04235 or HLV39_RS03725 | -
MNXR192124_c14 | MNXM1105912 → H2O + MNXM1104270 | cytosol_14 | - | HLV39_RS01390 or HLV39_RS07035 or HLV39_RS10285 or HLV39_RS12110 or HLV39_RS14050 | -
MNXR147975_c14_r | H2O + MNXM1104270 → MNXM726352 | cytosol_14 | - | HLV39_RS04235 or HLV39_RS03725 or HLV39_RS14050 | -
MNXR147975_c14 | MNXM726352 → H2O + MNXM1104270 | cytosol_14 | - | HLV39_RS04235 or HLV39_RS03725 or HLV39_RS14050 | -
MNXR190384_c14_r | MNXM1 + MNXM13 + MNXM1104270 → MNXM1104451 | cytosol_14 | - | - | -
MNXR190384_c14 | MNXM1104451 → MNXM1 + MNXM13 + MNXM1104270 | cytosol_14 | - | - | -
MNXR147976_c14_r | H2O + MNXM1104270 → MNXM162788 | cytosol_14 | - | - | -
MNXR147976_c14 | MNXM162788 → H2O + MNXM1104270 | cytosol_14 | - | HLV39_RS01170 | -
MNXR189010_c14_r | MNXM1104270 → MNXM2159 | cytosol_14 | - | HLV39_RS06785 | -
MNXR189010_c14 | MNXM2159 → MNXM1104270 | cytosol_14 | - | HLV39_RS06785 | -
MNXR118585_c14 | H2O + MNXM162788 → MNXM1 + MNXM727276 + MNXM1104965 | cytosol_14 | - | HLV39_RS01185 | -
MNXR154391_c14 | MNXM3 + MNXM727276 + MNXM1104965 → MNXM11 + MNXM728294 + MNXM162788 | cytosol_14 | - | HLV39_RS02910 or HLV39_RS06845 | -
MNXR145285_c14 | H2O + MNXM11 → MNXM1 + 2 MNXM9 | cytosol_14 | - | HLV39_RS05580 or (HLV39_RS05570 and HLV39_RS05580) | -
MNXR95065_c14 | MNXM1 + MNXM738702 + MNXM963 → MNXM5 + MNXM341 | cytosol_14 | - | HLV39_RS10000 or HLV39_RS10180 | -
MNXR107148_c14 | MNXM8 + MNXM341 → MNXM1 + MNXM10 + MNXM963 | cytosol_14 | - | - | -
MNXR151211_c14 | MNXM1 + MNXM10 + MNXM1104717 → MNXM8 + MNXM1103616 | cytosol_14 | - | HLV39_RS07040 | -
MNXR192172_c14 | MNXM1105936 + MNXM1103616 → MNXM1105762 + MNXM1104717 | cytosol_14 | - | HLV39_RS01255 or HLV39_RS07040 | -
MNXR192172_c14_r | MNXM1105762 + MNXM1104717 → MNXM1105936 + MNXM1103616 | cytosol_14 | - | HLV39_RS01255 or HLV39_RS07040 | -
MNXR190992_c14 | H2O + MNXM1103616 → MNXM1 + MNXM727276 + MNXM1653 | cytosol_14 | - | HLV39_RS01170 | -
MNXR189291_c14 | MNXM3 + MNXM727276 + MNXM1653 → MNXM11 + MNXM728294 + MNXM1103616 | cytosol_14 | - | HLV39_RS02910 or HLV39_RS06845 or HLV39_RS09830 or HLV39_RS10060 or HLV39_RS12835 | -
MNXR151211_c14_r | MNXM8 + MNXM1103616 → MNXM1 + MNXM10 + MNXM1104717 | cytosol_14 | - | HLV39_RS01875 | -
MNXR95709_c14 | MNXM1 + MNXM10 + MNXM435 → MNXM8 + MNXM89612 | cytosol_14 | - | HLV39_RS13935 | -
MNXR100348_c14 | MNXM3 + MNXM89612 → MNXM1 + MNXM40333 + MNXM66 | cytosol_14 | - | HLV39_RS14880 and HLV39_RS14885 and HLV39_RS14890 and HLV39_RS14895 | -
5HPUDICDC c14 | MNXM1 + MNXM1805 → MNXM13 + MNXM738834 | cytosol_14 | - | - | -
MNXR97180_c14 | MNXM3 + MNXM13 + MNXM1140 → 3 MNXM1 + MNXM9 + MNXM40333 + MNXM1020 | cytosol_14 | - | - | -
MNXR138149_c14 | MNXM1102072 + MNXM1020 + MNXM1107418 → MNXM1 + MNXM1103313 + MNXM738804 + MNXM304 | cytosol_14 | - | - | -
MNXR152703_c14 | H2O + MNXM1103313 → MNXM168 + MNXM736134 | cytosol_14 | - | - | -
MNXR190607_c14 | MNXM168 + MNXM1104453 → MNXM11 + MNXM728294 | cytosol_14 | - | HLV39_RS07315 and HLV39_RS07320 | -
MNXR188600_c14 | MNXM11 + MNXM1103557 → MNXM1104453 + MNXM235 | cytosol_14 | - | - | -
MNXR190678_c14 | MNXM1104453 + MNXM188 → MNXM11 + MNXM1489 | cytosol_14 | - | HLV39_RS00930 and HLV39_RS00935 | -
MNXR103113_c14 | MNXM3 + MNXM11 → MNXM40333 + MNXM332 | cytosol_14 | - | HLV39_RS01115 | -
MNXR103069_c14 | H2O + MNXM332 → MNXM1 + MNXM11 + MNXM9 | cytosol_14 | - | HLV39_RS04295 | -
MNXR154173_c14_r | MNXM11 + MNXM1092494 → MNXM3 + MNXM26 | cytosol_14 | - | HLV39_RS04230 or HLV39_RS11605 | -
MNXR154173_c14 | MNXM3 + MNXM26 → MNXM11 + MNXM1092494 | cytosol_14 | - | HLV39_RS10630 | -
MNXR154172_c14 | MNXM727276 + MNXM1092494 → MNXM728294 + MNXM1104266 | cytosol_14 | - | HLV39_RS12835 or HLV39_RS13840 | -
MNXR188216_c14 | H2O + 2 MNXM1 + MNXM1104266 + MNXM20 → MNXM727276 + MNXM1104627 | cytosol_14 | - | - | -
MNXR143678_c14 | MNXM1104627 → MNXM984 | cytosol_14 | - | HLV39_RS07325 or HLV39_RS09160 (can also be spontaneous) | -
MNXR107239_c14 | MNXM8 + MNXM984 → 3 MNXM1 + MNXM10 + MNXM13 + MNXM263 | cytosol_14 | - | HLV39_RS14880 and HLV39_RS14885 and HLV39_RS14890 and HLV39_RS14895 | -
MNXR95725_c14 | MNXM1 + MNXM10 + MNXM75 → MNXM8 + MNXM1108092 | cytosol_14 | - | - | -
MNXR95725_c14_r | MNXM8 + MNXM1108092 → MNXM1 + MNXM10 + MNXM75 | cytosol_14 | - | HLV39_RS00495 or HLV39_RS05430 or HLV39_RS06610 | -
MNXR192398_c14 | MNXM1 + MNXM10 + MNXM1106 → MNXM8 + MNXM1107675 | cytosol_14 | - | HLV39_RS14240 | -
MNXR152869_c14 | MNXM3 + MNXM1107675 + MNXM877 → MNXM1 + MNXM9 + MNXM40333 + MNXM1103715 | cytosol_14 | - | HLV39_RS10760 and HLV39_RS10755 | -
MNXR152875_c14 | H2O + MNXM1103715 → MNXM1107675 + MNXM877 | cytosol_14 | - | HLV39_RS10775 | -
MNXR152875_c14_r | MNXM1107675 + MNXM877 → H2O + MNXM1103715 | cytosol_14 | - | HLV39_RS08200 | -
MNXR190597_c14 | MNXM3 + MNXM1103715 → MNXM1 + MNXM40333 + MNXM1104880 | cytosol_14 | - | HLV39_RS02345 or HLV39_RS14400 | -
MNXR189187_c14_r | MNXM1 + MNXM1104880 + MNXM1103285 → MNXM1103715 + MNXM1103553 | cytosol_14 | - | - | -
MNXR190581_c14 | MNXM728294 + MNXM1103553 → MNXM40333 + MNXM1103285 | cytosol_14 | - | HLV39_RS13795 | -
MNXR188099_c14 | MNXM3 + MNXM1103285 → MNXM1 + MNXM728294 + MNXM1189 | cytosol_14 | - | - | -
MNXR188692_c14 | H2O + MNXM1189 → MNXM11 + MNXM1103285 | cytosol_14 | - | HLV39_RS01115 | -
MNXR145513_c14 | MNXM1 + MNXM1103285 + MNXM1106057 → MNXM9 + MNXM1104188 | cytosol_14 | - | - | -
MNXR144981_c14 | H2O + MNXM1104188 → 2 MNXM1 + MNXM1101285 + MNXM1106057 | cytosol_14 | - | HLV39_RS15425 | -
MNXR188119_c14 | MNXM3 + MNXM1101285 → MNXM40333 + MNXM1103285 | cytosol_14 | - | HLV39_RS15415 | -
MNXR188495_c14 | H2O + MNXM1103285 → MNXM1 + MNXM9 + MNXM1101285 | cytosol_14 | - | HLV39_RS05585 | -
MNXR188121_c14 | MNXM286 + MNXM1101285 → MNXM1103285 + MNXM735047 | cytosol_14 | - | HLV39_RS13925 | -
MNXR190718_c14 | MNXM3 + MNXM1103285 → MNXM40333 + MNXM1103553 | cytosol_14 | - | HLV39_RS04345 or HLV39_RS13795 | -
MNXR192666_c14 | MNXM1103553 + MNXM1101868 + MNXM1108206 → 2 MNXM1 + MNXM9 + MNXM1103285 + MNXM1103622 | cytosol_14 | - | - | -
MNXR162299_c14 | 47 MNXM1103285 + MNXM1094021 → 47 MNXM1103553 + MNXM332 | cytosol_14 | - | HLV39_RS01115 | -
MNXR97353_c14 | 2 MNXM1103553 → 2 MNXM11 + MNXM148172 | cytosol_14 | - | - | -
MNXR95861_c14_r | MNXM11 + MNXM148475 → MNXM3 + MNXM1094052 | cytosol_14 | - | - | -
MNXR190517_c14 | MNXM3 + MNXM727276 + MNXM1094052 → MNXM9 + MNXM40333 + MNXM1106156 | cytosol_14 | - | - | -
MNXR189719_c14 | H2O + MNXM1106156 + MNXM46 → MNXM1 + MNXM727276 + MNXM741276 | cytosol_14 | - | HLV39_RS12635 or (HLV39_RS08600 and HLV39_RS08610) | -
MNXR151587_c14 | MNXM1 + MNXM23 + MNXM159 → MNXM13 + MNXM726902 | cytosol_14 | - | HLV39_RS04295 or HLV39_RS11555 | -
MNXR100482_c14 | H2O + MNXM13 → MNXM1 + MNXM60 | cytosol_14 | - | HLV39_RS12970 | -
MNXR146819_c14 | MNXM1 + 2 MNXM23 → MNXM13 + MNXM1103847 | cytosol_14 | - | HLV39_RS00065 | -
MNXR173045_c14_r | MNXM1 + MNXM738702 + MNXM1103847 → MNXM5 + MNXM734 | cytosol_14 | - | HLV39_RS15715 | -
MNXR153944_c14 | MNXM5 + MNXM147789 → MNXM1 + MNXM738702 + MNXM1091932 | cytosol_14 | - | HLV39_RS05230 | -
MNXR159074_c14 | MNXM727276 + MNXM1091932 → MNXM1104266 + MNXM1106156 | cytosol_14 | - | - | -
MNXR190515_c14 | MNXM3 + MNXM1104266 + MNXM60 → MNXM1 + MNXM9 + MNXM40333 + MNXM1106093 | cytosol_14 | - | HLV39_RS13840 | -
MNXR191045_c14 | 3 MNXM1 + 2 MNXM738702 + MNXM750 + MNXM1106093 → H2O + 2 MNXM5 + MNXM727276 + MNXM13 + MNXM1043 | cytosol_14 | - | HLV39_RS12635 | -
MNXR191049_c14 | 3 MNXM1 + 2 MNXM738702 + MNXM1106093 + MNXM1043 → H2O + 2 MNXM5 + MNXM727276 + MNXM13 + MNXM402 | cytosol_14 | - | HLV39_RS12635 | -
MNXR103096_c14 | H2O + MNXM13 + MNXM73 → MNXM1 + MNXM9 + MNXM46 | cytosol_14 | - | HLV39_RS01045 | -
MNXR154230_c14 | 2 MNXM1 + MNXM1105936 + MNXM1093205 → MNXM1105762 + MNXM1093195 | cytosol_14 | - | HLV39_RS01875 | -
MNXR156088_c14 | H2O + MNXM1093195 → MNXM1091802 | cytosol_14 | - | HLV39_RS04235 or HLV39_RS03725 | -
MNXR158003_c14 | MNXM8 + MNXM1091802 → MNXM1 + MNXM10 + MNXM1091891 | cytosol_14 | - | HLV39_RS04235 or HLV39_RS12780 | -
MNXR159019_c14 | MNXM727276 + MNXM1091891 → MNXM1104266 + MNXM733470 | cytosol_14 | - | HLV39_RS04230 | -
MNXR190531_c14 | MNXM1104266 + MNXM741173 → MNXM1 + MNXM727276 + MNXM730 | cytosol_14 | - | (HLV39_RS12765 and HLV39_RS12760) or (HLV39_RS15710 and HLV39_RS15705) | -
MNXR154232_c14 | 2 MNXM1 + MNXM1105936 + MNXM1093834 → MNXM1105762 + MNXM1093833 | cytosol_14 | - | HLV39_RS01875 or HLV39_RS07255 | -
MNXR156090_c14 | H2O + MNXM1093833 → MNXM1091826 | cytosol_14 | - | HLV39_RS04235 or HLV39_RS03725 | -
MNXR158005_c14 | MNXM8 + MNXM1091826 → MNXM1 + MNXM10 + MNXM1091904 | cytosol_14 | - | HLV39_RS04235 | -
MNXR159024_c14 | MNXM727276 + MNXM1091904 → MNXM1104266 + MNXM1094015 | cytosol_14 | - | HLV39_RS04230 | -
MNXR154234_c14 | 2 MNXM1 + MNXM1105936 + MNXM1094015 → MNXM1105762 + MNXM1094014 | cytosol_14 | - | HLV39_RS01875 or HLV39_RS07255 | -
MNXR156092_c14 | H2O + MNXM1094014 → MNXM1091831 | cytosol_14 | - | HLV39_RS04235 or HLV39_RS03725 | -
MNXR158007_c14 | MNXM8 + MNXM1091831 → MNXM1 + MNXM10 + MNXM1091908 | cytosol_14 | - | HLV39_RS04235 | -
MNXR159031_c14 | MNXM727276 + MNXM1091908 → MNXM1104266 + MNXM1094001 | cytosol_14 | - | HLV39_RS04230 | -
MNXR154236_c14 | 2 MNXM1 + MNXM1105936 + MNXM1094001 → MNXM1105762 + MNXM1094000 | cytosol_14 | - | HLV39_RS01875 or HLV39_RS07255 | -
MNXR156094_c14 | H2O + MNXM1094000 → MNXM1091828 | cytosol_14 | - | HLV39_RS04235 or HLV39_RS03725 | -
MNXR158009_c14 | MNXM8 + MNXM1091828 → MNXM1 + MNXM10 + MNXM1091906 | cytosol_14 | - | HLV39_RS04235 | -
MNXR159039_c14 | MNXM727276 + MNXM1091906 → MNXM1104266 + MNXM1093699 | cytosol_14 | - | HLV39_RS04230 | -
MNXR154238_c14 | 2 MNXM1 + MNXM1105936 + MNXM1093699 → MNXM1105762 + MNXM1093698 | cytosol_14 | - | HLV39_RS01875 or HLV39_RS07255 | -
MNXR156096_c14 | H2O + MNXM1093698 → MNXM1091825 | cytosol_14 | - | HLV39_RS04235 or HLV39_RS03725 | -
MNXR158011_c14 | MNXM8 + MNXM1091825 → MNXM1 + MNXM10 + MNXM1091903 | cytosol_14 | - | HLV39_RS04235 or HLV39_RS12780 | -
MNXR159048_c14 | MNXM727276 + MNXM1091903 → MNXM1104266 + MNXM1104563 | cytosol_14 | - | HLV39_RS04230 | -
MNXR147175_c14 | MNXM1104266 + MNXM458 → MNXM26 + MNXM1104300 | cytosol_14 | - | HLV39_RS05230 | -
MNXR153111_c14 | MNXM1 + MNXM10 + MNXM1104300 → MNXM727276 + MNXM8 + MNXM1017 | cytosol_14 | - | HLV39_RS12845 | -
MNXR95755_c14 | H2O + MNXM8 + MNXM1017 → 2 MNXM1 + MNXM10 + MNXM458 | cytosol_14 | - | HLV39_RS05430 or HLV39_RS13930 | -
MNXR95728_c14 | MNXM1 + MNXM10 + MNXM1017 → MNXM8 + MNXM3230 | cytosol_14 | - | HLV39_RS07240 | -
MNXR95728_c14_r | MNXM8 + MNXM3230 → MNXM1 + MNXM10 + MNXM1017 | cytosol_14 | - | none (spontaneous) | -
MNXR95729_c14 | MNXM1 + MNXM738702 + MNXM1017 → MNXM5 + MNXM3230 | cytosol_14 | - | HLV39_RS03660 | -
MNXR94991_c14 | H2O + MNXM5 + MNXM422 → 2 MNXM1 + MNXM738702 + MNXM192 | cytosol_14 | - | HLV39_RS06285 | -
MNXR95186_c14 | MNXM192 + MNXM20 → MNXM172 + MNXM741173 | cytosol_14 | - | HLV39_RS05430 or HLV39_RS06605 or HLV39_RS12500 or HLV39_RS13930 | -
MNXR104540_c14 | H2O + MNXM8 + MNXM172 → 2 MNXM1 + MNXM25 + MNXM10 | cytosol_14 | - | HLV39_RS01365 or HLV39_RS08530 or HLV39_RS12500 | -
MNXR151204_c14 | MNXM1 + MNXM10 + MNXM735438 + MNXM736095 → MNXM8 + MNXM730951 | cytosol_14 | - | - | -
MNXR151201_c14 | MNXM8 + MNXM730951 → MNXM1 + MNXM10 + MNXM726800 | cytosol_14 | - | - | -
MNXR155800_c14 | MNXM1 + MNXM10 + MNXM148224 → MNXM8 + MNXM1102194 | cytosol_14 | - | HLV39_RS01870 | -
MNXR160669_c14 | MNXM735438 + MNXM741664 + MNXM1102194 → H2O + MNXM148224 + MNXM76 | cytosol_14 | - | HLV39_RS03825 or HLV39_RS06110 | -
MNXR104858_c14 | MNXM3 + MNXM738068 + MNXM622 + MNXM76 → H2O + MNXM1 + MNXM11 + MNXM728294 + MNXM107505 + MNXM13 + MNXM1105732 + MNXM960 | cytosol_14 | - | HLV39_RS06145 | -
MNXR136831_c14 | MNXM107505 + MNXM8 → MNXM1 + MNXM10 + MNXM577 | cytosol_14 | - | - | -
MNXR97424_c14 | MNXM1 + MNXM10 + MNXM235 → MNXM8 + MNXM252 | cytosol_14 | - | HLV39_RS04695 | -
MNXR97418_c14 | MNXM232 + MNXM252 → MNXM191 + MNXM235 | cytosol_14 | - | HLV39_RS04695 | -
MNXR191178_c14 | 2 MNXM735438 + MNXM191 → 2 MNXM1 + MNXM232 + 2 MNXM1107906 | cytosol_14 | - | HLV39_RS07915 | -
MNXR191196_c14 | 2 MNXM1 + 2 MNXM1107906 → MNXM735438 + MNXM732620 | cytosol_14 | - | HLV39_RS01365 or HLV39_RS08530 | -
MNXR96455_c14 | 2 MNXM732620 → 2 H2O + MNXM735438 | cytosol_14 | - | HLV39_RS00465 | -
MNXR95018_c14 | MNXM1105762 + MNXM735208 + MNXM735438 → H2O + MNXM1105936 + MNXM645 | cytosol_14 | - | - | -
MNXR154231_c14 | MNXM1105936 + MNXM1093438 → 2 MNXM1 + MNXM1105762 + MNXM1093436 | cytosol_14 | - | HLV39_RS01875 or HLV39_RS07255 | -
MNXR156089_c14 | H2O + MNXM1093436 → MNXM1091809 | cytosol_14 | - | HLV39_RS04235 or HLV39_RS03725 | -
MNXR158004_c14 | MNXM8 + MNXM1091809 → MNXM1 + MNXM10 + MNXM1091893 | cytosol_14 | - | HLV39_RS04235 | -
MNXR159023_c14 | MNXM727276 + MNXM1091893 → MNXM1104266 + MNXM1093205 | cytosol_14 | - | HLV39_RS04230 | -
MNXR157245_c14 | H2O + MNXM1093205 → MNXM1 + MNXM727276 + MNXM1093203 | cytosol_14 | - | HLV39_RS01170 | -
FACOAL 70 c14 | MNXM3 + MNXM727276 + MNXM1093203 → MNXM11 + MNXM728294 + MNXM1093205 | cytosol_14 | - | HLV39_RS00635 | -
MNXR188513_c14_r | MNXM11 + MNXM1103300 → MNXM1 + MNXM3 + MNXM1108016 | cytosol_14 | - | - | -
MNXR188513_c14 | MNXM1 + MNXM3 + MNXM1108016 → MNXM11 + MNXM1103300 | cytosol_14 | - | HLV39_RS04985 | -
MNXR190936_c14 | H2O + MNXM1103300 → 2 MNXM1 + MNXM728294 + MNXM1108016 | cytosol_14 | - | HLV39_RS02345 or HLV39_RS03650 or HLV39_RS14365 | -
MNXR154233_c14 | 2 MNXM1 + MNXM1105936 + MNXM1094013 → MNXM1105762 + MNXM1094012 | cytosol_14 | - | HLV39_RS01875 or HLV39_RS07255 | -
MNXR156091_c14 | H2O + MNXM1094012 → MNXM1091830 | cytosol_14 | - | HLV39_RS04235 or HLV39_RS03725 | -
MNXR158006_c14 | MNXM8 + MNXM1091830 → MNXM1 + MNXM10 + MNXM1091907 | cytosol_14 | - | HLV39_RS04235 | -
MNXR159030_c14 | MNXM727276 + MNXM1091907 → MNXM1104266 + MNXM1093997 | cytosol_14 | - | HLV39_RS04230 | -
MNXR154235_c14 | 2 MNXM1 + MNXM1105936 + MNXM1093997 → MNXM1105762 + MNXM1093996 | cytosol_14 | - | HLV39_RS01875 or HLV39_RS07255 | -
MNXR156093_c14 | H2O + MNXM1093996 → MNXM1091827 | cytosol_14 | - | HLV39_RS14050 | -
MNXR158008_c14 | MNXM8 + MNXM1091827 → MNXM1 + MNXM10 + MNXM1091905 | cytosol_14 | - | HLV39_RS04235 | -
MNXR159038_c14 | MNXM727276 + MNXM1091905 → MNXM1104266 + MNXM1094026 | cytosol_14 | - | HLV39_RS04230 | -
MNXR154237_c14 | 2 MNXM1 + MNXM1105936 + MNXM1094026 → MNXM1105762 + MNXM1094025 | cytosol_14 | - | HLV39_RS01875 or HLV39_RS07255 | -
MNXR156095_c14 | H2O + MNXM1094025 → MNXM1091834 | cytosol_14 | - | HLV39_RS04235 or HLV39_RS03725 | -
MNXR158010_c14 | MNXM8 + MNXM1091834 → MNXM1 + MNXM10 + MNXM1091909 | cytosol_14 | - | HLV39_RS04235 | -
MNXR159047_c14 | MNXM727276 + MNXM1091909 → MNXM1104266 + MNXM1093998 | cytosol_14 | - | HLV39_RS04230 | -
MNXR154239_c14 | 2 MNXM1 + MNXM1105936 + MNXM1093998 → MNXM1105762 + MNXM1092710 | cytosol_14 | - | HLV39_RS01255 or HLV39_RS01875 or HLV39_RS10125 or HLV39_RS09925 or HLV39_RS09995 or HLV39_RS10085 | -
MNXR155290_c14 | H2O + MNXM1092710 → MNXM1 + MNXM727276 + MNXM736095 | cytosol_14 | - | - | -
MNXR154240_c14 | 2 MNXM1 + MNXM1105936 + MNXM1091996 → MNXM1105762 + MNXM1091994 | cytosol_14 | - | HLV39_RS01875 | -
MNXR156097_c14 | H2O + MNXM1091994 → MNXM1091758 | cytosol_14 | - | HLV39_RS04235 or HLV39_RS03725 | -
MNXR158012_c14 | MNXM8 + MNXM1091758 → MNXM1 + MNXM10 + MNXM1091860 | cytosol_14 | - | HLV39_RS04235 or HLV39_RS12780 | -
MNXR159054_c14 | MNXM727276 + MNXM1091860 → MNXM1104266 + MNXM1091952 | cytosol_14 | - | HLV39_RS04230 | -
MNXR154241_c14 | 2 MNXM1 + MNXM1105936 + MNXM1091952 → MNXM1105762 + MNXM1091951 | cytosol_14 | - | HLV39_RS01875 | -
MNXR156098_c14 | H2O + MNXM1091951 → MNXM1091757 | cytosol_14 | - | HLV39_RS04235 or HLV39_RS03725 | -
MNXR158066_c14 | H2O + MNXM1091757 → MNXM1 + MNXM727276 + MNXM1091756 | cytosol_14 | - | HLV39_RS04235 or HLV39_RS11610 | -
MNXR154245_c14 | MNXM1 + MNXM1105936 + MNXM1092827 → MNXM1105762 + MNXM1092825 | cytosol_14 | - | HLV39_RS01875 | -
MNXR154245_c14_r | MNXM1105762 + MNXM1092825 → MNXM1 + MNXM1105936 + MNXM1092827 | cytosol_14 | - | HLV39_RS01875 | -
MNXR154242_c14 | MNXM1105936 + MNXM4868 → MNXM1105762 + MNXM1094429 | cytosol_14 | - | HLV39_RS01875 | -
MNXR154242_c14_r | MNXM1105762 + MNXM1094429 → MNXM1105936 + MNXM4868 | cytosol_14 | - | HLV39_RS01875 | -
MNXR154243_c14 | MNXM1105936 + MNXM1106135 → MNXM1105762 + MNXM1093111 | cytosol_14 | - | HLV39_RS01875 | -
MNXR154243_c14_r | MNXM1105762 + MNXM1093111 → MNXM1105936 + MNXM1106135 | cytosol_14 | - | HLV39_RS01875 | -
MNXR154244_c14 | MNXM1105936 + MNXM2290 → MNXM1105762 + MNXM1094269 | cytosol_14 | - | HLV39_RS01875 | -
MNXR154244_c14_r | MNXM1105762 + MNXM1094269 → MNXM1105936 + MNXM2290 | cytosol_14 | - | HLV39_RS01875 | -
MNXR154246_c14 | MNXM1105936 + MNXM1105956 → MNXM1105762 + MNXM1093491 | cytosol_14 | - | HLV39_RS01875 | -
MNXR154246_c14_r | MNXM1105762 + MNXM1093491 → MNXM1105936 + MNXM1105956 | cytosol_14 | - | HLV39_RS01875 | -
MNXR154247_c14 | MNXM1105936 + MNXM1093138 → MNXM1105762 + MNXM1093137 | cytosol_14 | - | HLV39_RS01875 | -
MNXR154247_c14_r | MNXM1105762 + MNXM1093137 → MNXM1105936 + MNXM1093138 | cytosol_14 | - | HLV39_RS01875 | -
MNXR154248_c14 | MNXM1105936 + MNXM1094273 → MNXM1105762 + MNXM1094272 | cytosol_14 | - | HLV39_RS01875 | -
MNXR154248_c14_r | MNXM1105762 + MNXM1094272 → MNXM1105936 + MNXM1094273 | cytosol_14 | - | HLV39_RS01875 | -
MNXR154249_c14 | 2 MNXM1 + MNXM1105936 + MNXM1094074 → MNXM1105762 + MNXM1094073 | cytosol_14 | - | HLV39_RS01255 or HLV39_RS01875 or HLV39_RS07260 or HLV39_RS10125 or HLV39_RS09925 or HLV39_RS09995 or HLV39_RS10085 | -
MNXR154249_c14_r | MNXM1105762 + MNXM1094073 → 2 MNXM1 + MNXM1105936 + MNXM1094074 | cytosol_14 | - | HLV39_RS01255 or HLV39_RS01875 or HLV39_RS07260 or HLV39_RS10125 or HLV39_RS09925 or HLV39_RS09995 or HLV39_RS10085 | -
MNXR154250_c14 | MNXM1 + MNXM1105936 + MNXM1093136 → MNXM1105762 + MNXM1093135 | cytosol_14 | - | HLV39_RS01875 | -
MNXR154250_c14_r | MNXM1105762 + MNXM1093135 → MNXM1 + MNXM1105936 + MNXM1093136 | cytosol_14 | - | HLV39_RS01875 | -
MNXR154251_c14 | MNXM1105936 + MNXM735506 → 2 MNXM1 + MNXM1105762 + MNXM1093301 | cytosol_14 | - | HLV39_RS01875 | -
MNXR154251_c14_r | 2 MNXM1 + MNXM1105762 + MNXM1093301 → MNXM1105936 + MNXM735506 | cytosol_14 | - | HLV39_RS01875 | -
MNXR154252_c14 | MNXM1105936 + MNXM1093130 → MNXM1105762 + MNXM1093124 | cytosol_14 | - | HLV39_RS01875 | -
MNXR154252_c14_r | MNXM1105762 + MNXM1093124 → MNXM1105936 + MNXM1093130 | cytosol_14 | - | HLV39_RS01875 | -
MNXR154253_c14 | MNXM1105936 + MNXM1094266 → MNXM1105762 + MNXM1094261 | cytosol_14 | - | HLV39_RS01875 | -
MNXR154253_c14_r | MNXM1105762 + MNXM1094261 → MNXM1105936 + MNXM1094266 | cytosol_14 | - | HLV39_RS01875 | -
MNXR154254_c14 | 2 MNXM1 + MNXM1105936 + MNXM1105051 → MNXM1092831 + MNXM1105762 | cytosol_14 | - | HLV39_RS01255 or HLV39_RS01875 or HLV39_RS07260 or HLV39_RS10125 or HLV39_RS09925 or HLV39_RS09995 or HLV39_RS10085 | -
MNXR154254_c14_r | MNXM1092831 + MNXM1105762 → 2 MNXM1 + MNXM1105936 + MNXM1105051 | cytosol_14 | - | HLV39_RS01255 or HLV39_RS01875 or HLV39_RS07260 or HLV39_RS10125 or HLV39_RS09925 or HLV39_RS09995 or HLV39_RS10085 | -
MNXR152808_c14 | MNXM1105936 + MNXM1093479 → MNXM1105762 + MNXM1106007 | cytosol_14 | - | HLV39_RS01255 | -
MNXR99543_c14 | MNXM1105762 + 2 MNXM730707 → 2 MNXM1 + MNXM1105936 + 2 MNXM726711 + 2 MNXM883 | cytosol_14 | - | HLV39_RS08825 and HLV39_RS08835 | -
MNXR192174_c14 | MNXM1105936 + MNXM1092836 → MNXM1104631 + MNXM1105762 | cytosol_14 | - | HLV39_RS01255 | -
MNXR192174_c14_r | MNXM1104631 + MNXM1105762 → MNXM1105936 + MNXM1092836 | cytosol_14 | - | HLV39_RS07040 | -
MNXR152817_c14 | MNXM8 + MNXM1092836 → MNXM1 + MNXM1104631 + MNXM10 | cytosol_14 | - | HLV39_RS07040 | -
MNXR97524_c14 | MNXM1 + MNXM10 + MNXM606 → H2O + MNXM8 + MNXM132 | cytosol_14 | - | HLV39_RS11455 | -
MNXR97512_c14 | MNXM132 + MNXM83 → MNXM11 + MNXM100 | cytosol_14 | - | - | -
MNXR191085_c14 | MNXM83 + MNXM100 → MNXM11 + MNXM1103344 | cytosol_14 | - | HLV39_RS13580 or HLV39_RS13225 | -
MNXR115959_c14 | H2O + MNXM249 + MNXM1103344 → MNXM11 + MNXM1107744 | cytosol_14 | - | HLV39_RS09240 | -
MNXR188567_c14 | 5 MNXM83 + MNXM1103344 → 5 MNXM11 + MNXM811 | cytosol_14 | - | HLV39_RS04765 | -
MNXR97408_c14 | MNXM1 + MNXM552 + MNXM811 → MNXM11 + MNXM13 + MNXM558 | cytosol_14 | - | HLV39_RS15510 | -
MNXR152935_c14_r | MNXM13 + MNXM735018 → MNXM1 + MNXM20 + MNXM1024 | cytosol_14 | - | HLV39_RS13020 | -
MNXR154211_c14 | MNXM1024 + MNXM148281 → MNXM256 + MNXM730606 | cytosol_14 | - | HLV39_RS00065 or HLV39_RS15710 or HLV39_RS15705 | -
MNXR104756_c14 | H2O + MNXM256 → MNXM1 + MNXM9 + MNXM662 | cytosol_14 | - | HLV39_RS04880 and HLV39_RS04885 and HLV39_RS04890 | -
MNXR95395_c14 | MNXM1 + MNXM9 + MNXM726234 → MNXM740692 + MNXM147470 | cytosol_14 | - | HLV39_RS08600 or (HLV39_RS08615 and HLV39_RS08600) | -
MNXR95869_c14 | MNXM147470 + MNXM66 → MNXM1 + MNXM9 + MNXM1103432 | cytosol_14 | - | HLV39_RS15505 | -
MNXR95558_c14 | MNXM726234 + MNXM1103432 → MNXM740692 + MNXM90509 | cytosol_14 | - | HLV39_RS02855 | -
MNXR95141_c14 | MNXM740692 + MNXM3 + MNXM1107981 → MNXM11 + MNXM728294 + MNXM162426 | cytosol_14 | - | HLV39_RS08600 | -
MNXR95397_c14 | MNXM1 + MNXM9 + MNXM162426 → MNXM740692 + MNXM147614 | cytosol_14 | - | HLV39_RS08600 or (HLV39_RS08615 and HLV39_RS08600) | -
MNXR95871_c14 | MNXM147614 + MNXM66 → MNXM1 + MNXM9 + MNXM91053 | cytosol_14 | - | HLV39_RS15505 | -
MNXR95399_c14 | MNXM1 + MNXM89949 + MNXM9 → MNXM740692 + MNXM147482 | cytosol_14 | - | HLV39_RS11570 | -
MNXR95873_c14 | MNXM147482 + MNXM66 → MNXM1 + MNXM9 + MNXM91047 | cytosol_14 | - | HLV39_RS01105 | -
MNXR190583_c14 | MNXM1 + MNXM1102072 → MNXM13 + MNXM1103325 | cytosol_14 | - | HLV39_RS04465 or HLV39_RS05935 | -
MNXR190686_c14 | MNXM1103325 + MNXM118 → MNXM1 + MNXM1101977 + MNXM124 | cytosol_14 | - | HLV39_RS09605 | -
MNXR188451_c14 | MNXM9 + MNXM1101977 → MNXM168 + MNXM1103415 | cytosol_14 | - | HLV39_RS08455 | -
MNXR188460_c14 | MNXM1103415 → MNXM737603 | cytosol_14 | - | - | -
MNXR188460_c14_r | MNXM737603 → MNXM1103415 | cytosol_14 | - | - | -
MNXR95613_c14 | MNXM1 + MNXM73 + MNXM436 → MNXM23 + MNXM344 | cytosol_14 | - | HLV39_RS15615 | -
MNXR190694_c14 | MNXM23 + MNXM1705 → MNXM1103847 + MNXM256 | cytosol_14 | - | - | -
BIOMASS_Reaction_14 | 48.6015 H2O + 0.450531 MNXM1106761 + 0.221055 MNXM114 + 0.000447 MNXM5 + 54.1248 MNXM3 + 0.000576 MNXM727276 + 0.001831 MNXM8 + 0.000223 MNXM1105936 + 0.612638 MNXM29 + 0.26316 MNXM741173 + 0.000223 MNXM256 + 0.000223 MNXM270 + 0.26316 MNXM37 + 0.215096 MNXM1103553 + 0.000223 MNXM1102072 + 0.241055 MNXM1108206 + 0.027017 MNXM344 + 0.09158 MNXM738068 + 0.000223 MNXM1102376 + 0.000223 MNXM1103936 + 0.513689 MNXM1105732 + 0.000223 MNXM161 + 0.0001 MNXM223 + 0.241055 MNXM1107821 + 0.153686 MNXM738804 + 0.094738 MNXM1107769 + 0.253687 MNXM142 + 0.056843 MNXM741553 + 0.215792 MNXM737787 + 0.295792 MNXM739527 + 0.185265 MNXM741664 + 0.005205 MNXM128 + 0.195193 MNXM95 + 0.133508 MNXM1103718 + 0.004338 MNXM58 + 0.005205 MNXM735978 + 0.007808 MNXM726712 + 0.0001 MNXM90960 + 0.144104 MNXM1101474 + 0.000709 MNXM731166 + 0.343161 MNXM1106164 + 0.026166 MNXM286 + 0.027017 MNXM360 + 0.006715 MNXM726711 + 0.000223 MNXM1102150 + 0.290529 MNXM728337 + 0.008675 MNXM653 + 0.000691 MNXM2255 + 0.1 MNXM739668 + 0.026166 MNXM394 + 0.137896 MNXM76 + 0.423162 MNXM199 + 0.000341 MNXM729215 → 53.95 MNXM1 + 0.773903 MNXM11 + 53.9457 MNXM9 + 53.95 MNXM40333 + BIOMASS | cytosol_14 | - | - | -
MNXR152935_c14 | MNXM1 + MNXM20 + MNXM1024 → MNXM13 + MNXM735018 | cytosol_14 | - | HLV39_RS04180 | -
MNXR190650_c14_r | MNXM727276 + MNXM13 + MNXM405 → MNXM1 + MNXM1104774 + MNXM29 | cytosol_14 | - | HLV39_RS08235 or HLV39_RS13855 | -
MNXR190460_c14 | MNXM1104774 + MNXM716 → MNXM1105939 + MNXM25 | cytosol_14 | - | HLV39_RS10300 | -
MNXR190462_c14 | MNXM727276 + MNXM1105939 → MNXM1104774 + MNXM1104266 | cytosol_14 | - | HLV39_RS03165 or HLV39_RS03160 or HLV39_RS03155 or HLV39_RS03170 or HLV39_RS14890 or (HLV39_RS03165 and HLV39_RS03155) | -
MNXR190844_c14 | H2O + MNXM1104266 + MNXM46 → MNXM1 + MNXM727276 + MNXM1107753 | cytosol_14 | - | HLV39_RS07995 or HLV39_RS09850 | -
MNXR154367_c14 | MNXM1107753 → H2O + MNXM1092518 | cytosol_14 | - | HLV39_RS01460 or HLV39_RS08565 | -
MNXR191427_c14 | H2O + MNXM1092518 → MNXM89661 | cytosol_14 | - | HLV39_RS00045 or HLV39_RS11480 | -
MNXR191123_c14 | MNXM89661 → MNXM25 + MNXM69 | cytosol_14 | - | - | -
MNXR188690_c14 | MNXM25 + MNXM1106156 → MNXM1104774 + MNXM1094052 | cytosol_14 | - | - | -
MNXR190519_c14 | MNXM3 + MNXM727276 + MNXM1094052 → MNXM11 + MNXM728294 + MNXM1106156 | cytosol_14 | - | - | -
MNXR188621_c14 | MNXM5 + MNXM1106156 → MNXM1 + MNXM738702 + MNXM1104673 | cytosol_14 | - | - | -
MNXR188621_c14_r | MNXM1 + MNXM738702 + MNXM1104673 → MNXM5 + MNXM1106156 | cytosol_14 | - | - | -
MNXR188686_c14 | MNXM3 + MNXM60 + MNXM1106156 → MNXM1 + MNXM9 + MNXM40333 + MNXM1107904 | cytosol_14 | - | HLV39_RS01900 | -
MNXR191992_c14 | MNXM1 + MNXM1107904 → MNXM13 + MNXM1106156 | cytosol_14 | - | - | -
MNXR189818_c14 | MNXM1105936 + MNXM1106156 → MNXM1105762 + MNXM1104673 | cytosol_14 | - | HLV39_RS03030 or HLV39_RS13410 or HLV39_RS15035 or HLV39_RS15605 | -
MNXR189818_c14_r | MNXM1105762 + MNXM1104673 → MNXM1105936 + MNXM1106156 | cytosol_14 | - | HLV39_RS00690 | -
MNXR192388_c14 | MNXM1105936 + MNXM1104435 → MNXM1104661 + MNXM1105762 | cytosol_14 | - | HLV39_RS01255 or HLV39_RS07040 | -
MNXR192388_c14_r | MNXM1104661 + MNXM1105762 → MNXM1105936 + MNXM1104435 | cytosol_14 | - | HLV39_RS01255 or HLV39_RS07040 | -
MNXR152820_c14 | MNXM8 + MNXM1104435 → MNXM1 + MNXM1104661 + MNXM10 | cytosol_14 | - | HLV39_RS07040 | -
MNXR97867_c14 | MNXM1 + MNXM728588 + MNXM10 → MNXM8 + MNXM90185 | cytosol_14 | - | HLV39_RS03150 | -
MNXR95191_c14 | H2O + MNXM422 + MNXM8 → 2 MNXM1 + MNXM192 + MNXM10 | cytosol_14 | - | HLV39_RS04230 | -
MNXR192657_c14 | MNXM1 + MNXM10 + MNXM1105927 → MNXM8 + MNXM1107623 | cytosol_14 | - | HLV39_RS00350 or HLV39_RS03580 or HLV39_RS09490 | -
MNXR157438_c14 | 2 MNXM1107801 + MNXM1107623 → 2 MNXM1 + 4 MNXM1107753 + MNXM1105927 + 2 MNXM726711 | cytosol_14 | - | HLV39_RS08820 | -
MNXR192636_c14 | H2O + MNXM1105927 → MNXM9 + MNXM270 | cytosol_14 | - | HLV39_RS08600 or (HLV39_RS08615 and HLV39_RS08600) | -
MNXR153582_c14 | MNXM1 + MNXM738702 + MNXM270 → MNXM5 + MNXM727501 | cytosol_14 | - | HLV39_RS14160 | -
MNXR95421_c14 | MNXM5 + MNXM664 → MNXM1 + MNXM738702 + MNXM1467 | cytosol_14 | - | HLV39_RS04655 or (HLV39_RS04655 and HLV39_RS08120) | -
MNXR195416_c14 | MNXM1 + MNXM10 + MNXM1467 → MNXM8 + MNXM1137654 | cytosol_14 | - | - | -
MNXR195383_c14_r | MNXM1137654 → MNXM664 | cytosol_14 | - | - | -
MNXR95419_c14 | MNXM8 + MNXM664 → MNXM1 + MNXM10 + MNXM1467 | cytosol_14 | - | HLV39_RS07025 | -
MNXR100331_c14 | MNXM1 + MNXM10 + MNXM69 → MNXM8 + MNXM222 | cytosol_14 | - | - | -
MNXR100340_c14 | MNXM509 + MNXM222 → MNXM223 + MNXM69 | cytosol_14 | - | none (spontaneous) | -
MNXR99637_c14 | MNXM737340 + MNXM223 → MNXM25 + MNXM509 | cytosol_14 | - | HLV39_RS08760 | -
MNXR99641_c14 | MNXM25 + MNXM232 → MNXM737340 + MNXM191 | cytosol_14 | - | HLV39_RS01900 | -
MNXR96093_c14 | MNXM737340 + MNXM1108206 → MNXM1 + MNXM25 + MNXM599 | cytosol_14 | - | HLV39_RS13695 | -
MNXR190650_c14 | MNXM1 + MNXM1104774 + MNXM29 → MNXM727276 + MNXM13 + MNXM405 | cytosol_14 | - | HLV39_RS14250 | -
MNXR95854_c14_r | MNXM727276 + MNXM13 + MNXM726864 → MNXM1 + MNXM1105732 + MNXM727687 | cytosol_14 | - | HLV39_RS12835 or HLV39_RS13840 | -
MNXR95693_c14 | MNXM1105732 → MNXM1105731 | cytosol_14 | - | - | -
MNXR190644_c14 | MNXM3 + 2 MNXM1105731 → MNXM1 + MNXM9 + MNXM40333 + MNXM1104679 | cytosol_14 | - | HLV39_RS14880 and HLV39_RS14885 and HLV39_RS14890 and HLV39_RS14895 | -
MNXR146695_c14 | MNXM3 + MNXM1104679 + MNXM1446 → MNXM1 + MNXM9 + MNXM40333 + MNXM732166 | cytosol_14 | - | HLV39_RS13235 | -
MNXR95768_c14 | 2 H2O + 2 MNXM1 + MNXM584 → MNXM13 + 2 MNXM729302 + MNXM733673 | cytosol_14 | - | HLV39_RS07765 | -
MNXR149765_c14_r | 2 MNXM1 + MNXM13 + 2 MNXM169 → H2O + 2 MNXM178 + MNXM726637 | cytosol_14 | - | HLV39_RS04235 or HLV39_RS14050 | -
MNXR149765_c14 | H2O + 2 MNXM178 + MNXM726637 → 2 MNXM1 + MNXM13 + 2 MNXM169 | cytosol_14 | - | HLV39_RS14255 | -
MNXR107239_c14_r | 3 MNXM1 + MNXM10 + MNXM13 + MNXM263 → MNXM8 + MNXM984 | cytosol_14 | - | - | -
MNXR190509_c14 | MNXM727276 + MNXM8 + MNXM75 → MNXM1 + MNXM1104266 + MNXM10 | cytosol_14 | - | none (spontaneous) | -
MNXR100325_c14 | MNXM1 + MNXM10 + MNXM392 → MNXM8 + MNXM732052 | cytosol_14 | - | - | -
MNXR100328_c14 | MNXM3 + MNXM732052 → MNXM1 + MNXM40333 + MNXM727604 | cytosol_14 | - | HLV39_RS03810 or HLV39_RS04175 or HLV39_RS14375 | -
MNXR95788_c14 | MNXM1 + MNXM738702 + MNXM310 → MNXM5 + MNXM1744 | cytosol_14 | - | - | -
MNXR95789_c14 | MNXM1 + MNXM738702 + MNXM1744 → MNXM5 + MNXM1255 | cytosol_14 | - | HLV39_RS04975 | -
MNXR103104_c14 | MNXM1255 → H2O + MNXM821 | cytosol_14 | - | HLV39_RS15425 | -
MNXR95751_c14 | H2O + MNXM8 + MNXM821 → 2 MNXM1 + MNXM10 + MNXM1094052 | cytosol_14 | - | HLV39_RS05430 or HLV39_RS13930 | -
MNXR95861_c14 | MNXM3 + MNXM1094052 → MNXM11 + MNXM148475 | cytosol_14 | - | HLV39_RS15505 | -
MNXR102319_c14 | MNXM727276 + MNXM148475 → MNXM728294 + MNXM1106156 | cytosol_14 | - | HLV39_RS15525 | -
MNXR188623_c14 | MNXM9 + MNXM1106156 → MNXM727276 + MNXM1499 | cytosol_14 | - | HLV39_RS04300 | -
MNXR95897_c14 | MNXM40333 + MNXM1499 → MNXM3 + MNXM1094052 | cytosol_14 | - | HLV39_RS05230 | -
MNXR95897_c14_r | MNXM3 + MNXM1094052 → MNXM40333 + MNXM1499 | cytosol_14 | - | HLV39_RS01115 | -
MNXR159747_c14 | MNXM40333 + MNXM1093418 → MNXM1 + MNXM728294 + MNXM9 + MNXM10 | cytosol_14 | - | HLV39_RS07155 | -
MNXR100735_c14 | MNXM1 + MNXM10 + MNXM361 → MNXM8 + MNXM353 | cytosol_14 | - | HLV39_RS13645 | -
MNXR100734_c14 | MNXM5 + MNXM353 → MNXM1 + MNXM738702 + MNXM361 | cytosol_14 | - | HLV39_RS15190 and HLV39_RS15195 | -
MNXR190672_c14 | MNXM1 + MNXM1102072 + MNXM2178 → MNXM1102167 + MNXM223 | cytosol_14 | - | HLV39_RS00520 | -
MNXR190611_c14 | H2O + MNXM1102167 → MNXM1105760 + MNXM123 | cytosol_14 | - | - | -
MNXR190585_c14 | MNXM3 + MNXM1105760 → MNXM1 + MNXM728294 + MNXM40333 | cytosol_14 | - | - | -
MNXR137141_c14 | H2O + MNXM1 + MNXM8868 → MNXM1105732 + MNXM738804 | cytosol_14 | - | HLV39_RS00590 | -
MNXR95698_c14 | MNXM20 + MNXM1105732 → MNXM741173 + MNXM23 | cytosol_14 | - | HLV39_RS14250 | -
MNXR96038_c14 | MNXM23 + MNXM739527 → MNXM1105732 + MNXM1037 | cytosol_14 | - | HLV39_RS03060 | -
MNXR96038_c14_r | MNXM1105732 + MNXM1037 → MNXM23 + MNXM739527 | cytosol_14 | - | HLV39_RS03060 | -
MNXR125801_c14 | MNXM23 + MNXM361 → 2 H2O + MNXM1 + MNXM807 | cytosol_14 | - | - | -
MNXR95854_c14 | MNXM1 + MNXM1105732 + MNXM727687 → MNXM727276 + MNXM13 + MNXM726864 | cytosol_14 | - | HLV39_RS00880 | -
MNXR191121_c14_r | MNXM738702 + MNXM13 + MNXM20 → MNXM5 + MNXM89661 | cytosol_14 | - | - | -
MNXR95530_c14 | MNXM5 + MNXM9 + MNXM1062 → MNXM1 + MNXM738702 + MNXM1384 | cytosol_14 | - | HLV39_RS06130 | -
MNXR95530_c14_r | MNXM1 + MNXM738702 + MNXM1384 → MNXM5 + MNXM9 + MNXM1062 | cytosol_14 | - | HLV39_RS06130 | -
MNXR101860_c14 | H2O + MNXM1062 → MNXM26 + MNXM1093051 | cytosol_14 | - | HLV39_RS04120 or HLV39_RS11575 or HLV39_RS13815 | -
MNXR153703_c14 | MNXM1093051 → H2O + MNXM1 + MNXM1105060 | cytosol_14 | - | HLV39_RS13165 | -
MNXR102302_c14 | 2 MNXM1 + MNXM738702 + MNXM1105060 → MNXM114 + MNXM5 | cytosol_14 | - | HLV39_RS08090 or HLV39_RS11475 or HLV39_RS11470 | -
MNXR137689_c14 | MNXM114 + MNXM232 → MNXM1 + MNXM191 + MNXM1105060 | cytosol_14 | - | HLV39_RS14890 or (HLV39_RS14875 and HLV39_RS14880 and HLV39_RS14890) or (HLV39_RS14880 and HLV39_RS14885 and HLV39_RS14890 and HLV39_RS14895) | -
MNXR190684_c14 | MNXM1 + 2 MNXM3 → MNXM11 + MNXM1103833 | cytosol_14 | - | HLV39_RS12835 or HLV39_RS13840 | -
MNXR190680_c14 | H2O + MNXM1103833 → 2 MNXM1 + 2 MNXM40333 | cytosol_14 | - | HLV39_RS10305 or HLV39_RS13665 | -
MNXR190696_c14 | MNXM1 + MNXM3 + MNXM373 → MNXM11 + MNXM1104543 | cytosol_14 | - | - | -
MNXR190944_c14 | MNXM3 + MNXM1104543 → MNXM1 + MNXM727276 + MNXM40333 | cytosol_14 | - | HLV39_RS04955 or HLV39_RS05480 or HLV39_RS10140 or HLV39_RS15715 | -
MNXR95898_c14 | MNXM1 + MNXM738702 + MNXM1532 → MNXM5 + MNXM1178 | cytosol_14 | - | HLV39_RS02960 or (HLV39_RS00075 and HLV39_RS02960) or (HLV39_RS02960 and HLV39_RS14990) | -
MNXR96145_c14 | H2O + MNXM1178 → MNXM9 + MNXM737103 | cytosol_14 | - | HLV39_RS15600 | -
MNXR192628_c14 | MNXM1102294 + MNXM737103 → 2 H2O + MNXM9 + MNXM1107754 | cytosol_14 | - | HLV39_RS09145 or HLV39_RS14230 | -
MNXR192029_c14 | 2 MNXM1107754 → MNXM270 + MNXM737103 | cytosol_14 | - | - | -
MNXR192609_c14 | MNXM3 + MNXM270 → MNXM1 + MNXM40333 + MNXM1105927 | cytosol_14 | - | HLV39_RS09145 | -
MNXR192638_c14 | MNXM1 + MNXM3 + MNXM1105927 → MNXM11 + MNXM1105936 | cytosol_14 | - | HLV39_RS03580 | -
MNXR192390_c14 | MNXM1105936 + MNXM1104283 → MNXM1105762 + MNXM1104173 | cytosol_14 | - | HLV39_RS01255 or HLV39_RS07040 | -
MNXR152821_c14_r | MNXM1 + MNXM10 + MNXM1104173 → MNXM8 + MNXM1104283 | cytosol_14 | - | HLV39_RS01255 or HLV39_RS01875 or HLV39_RS07260 or HLV39_RS10125 or HLV39_RS09955 or HLV39_RS09925 or HLV39_RS09995 or HLV39_RS10085 | -
MNXR152821_c14 | MNXM8 + MNXM1104283 → MNXM1 + MNXM10 + MNXM1104173 | cytosol_14 | - | HLV39_RS01255 or HLV39_RS01875 or HLV39_RS07260 or HLV39_RS10125 or HLV39_RS09955 or HLV39_RS09925 or HLV39_RS09995 or HLV39_RS10085 | -
MNXR100745_c14 | MNXM1 + MNXM10 + MNXM147794 → MNXM147789 + MNXM8 | cytosol_14 | - | HLV39_RS05200 or HLV39_RS05190 or HLV39_RS08710 | -
MNXR105198_c14 | MNXM147789 → H2O + MNXM732308 | cytosol_14 | - | - | -
MNXR162539_c14_r | H2O + MNXM732308 → MNXM1092466 | cytosol_14 | - | HLV39_RS08510 or HLV39_RS09945 | -
MNXR162539_c14 | MNXM1092466 → H2O + MNXM732308 | cytosol_14 | - | HLV39_RS08510 or HLV39_RS09945 | -
MNXR105196_c14_r | MNXM1105762 + MNXM732308 → MNXM1105936 + MNXM733470 | cytosol_14 | - | HLV39_RS04235 or HLV39_RS03725 or HLV39_RS14050 | -
MNXR192392_c14 | MNXM1105936 + MNXM1106160 → MNXM1105762 + MNXM1104633 | cytosol_14 | - | HLV39_RS01255 or HLV39_RS01875 or HLV39_RS07255 or HLV39_RS10125 or HLV39_RS09925 or HLV39_RS09995 or HLV39_RS10085 | -
MNXR152824_c14_r | MNXM1 + MNXM10 + MNXM1104633 → MNXM8 + MNXM1106160 | cytosol_14 | - | HLV39_RS01255 or HLV39_RS01875 or HLV39_RS07255 or HLV39_RS10125 or HLV39_RS09925 or HLV39_RS09995 or HLV39_RS10085 | -
MNXR152824_c14 | MNXM8 + MNXM1106160 → MNXM1 + MNXM10 + MNXM1104633 | cytosol_14 | - | HLV39_RS01255 or HLV39_RS01875 or HLV39_RS07255 or HLV39_RS10125 or HLV39_RS09925 or HLV39_RS09995 or HLV39_RS10085 | -
MNXR100874_c14 | MNXM1 + MNXM10 + MNXM606 → H2O + MNXM8 + MNXM83 | cytosol_14 | - | HLV39_RS03055 or HLV39_RS13870 | -
MNXR195387_c14 | MNXM1 + 8 MNXM83 + MNXM1103344 → 8 MNXM11 + MNXM1137672 | cytosol_14 | - | HLV39_RS01355 | -
MNXR146667_c14 | H2O + MNXM1137672 → MNXM1 + MNXM9 + MNXM733031 | cytosol_14 | - | HLV39_RS12010 | -
MNXR149850_c14 | MNXM1 + MNXM741173 + MNXM737312 → MNXM20 + MNXM696 | cytosol_14 | - | HLV39_RS04760 | -
MNXR95388_c14 | MNXM20 + MNXM817 → MNXM741173 + MNXM1062 | cytosol_14 | - | HLV39_RS08070 or HLV39_RS10175 | -
MNXR95388_c14_r | MNXM741173 + MNXM1062 → MNXM20 + MNXM817 | cytosol_14 | - | HLV39_RS13795 | -
MNXR190634_c14 | MNXM727276 + MNXM8 + MNXM20 → MNXM1104774 + MNXM10 + MNXM13 | cytosol_14 | - | HLV39_RS04185 | -
MNXR95714_c14 | MNXM1 + MNXM10 + MNXM732880 → MNXM8 + MNXM1255 | cytosol_14 | - | HLV39_RS06290 or HLV39_RS06295 | -
MNXR95714_c14_r | MNXM8 + MNXM1255 → MNXM1 + MNXM10 + MNXM732880 | cytosol_14 | - | - | -
MNXR145716_c14 | 2 MNXM1 + MNXM10 + MNXM1102150 → MNXM8 + MNXM1104393 | cytosol_14 | - | - | -
MNXR145582_c14 | MNXM123 + MNXM1104393 → MNXM1 + MNXM1103936 + MNXM738804 | cytosol_14 | - | HLV39_RS00075 or HLV39_RS00475 or HLV39_RS11455 or HLV39_RS14990 or (HLV39_RS00475 and HLV39_RS14990) or (HLV39_RS11455 and HLV39_RS14990) | -
MNXR188117_c14 | MNXM1103936 + MNXM737787 → H2O + MNXM29 + MNXM1102150 | cytosol_14 | - | HLV39_RS15415 | -
MNXR188445_c14 | H2O + MNXM732866 + MNXM1102150 → MNXM959 + MNXM1103936 | cytosol_14 | - | - | -
MNXR188141_c14 | MNXM8 + MNXM29 + MNXM1103936 → MNXM10 + MNXM13 + MNXM729302 + MNXM1102150 | cytosol_14 | - | HLV39_RS06055 | -